Pathway: Metabolic pathways - Kibdelosporangium phytohabitans (part 6 of 11)
KEGG pathway kphy01100
Organism: Kibdelosporangium phytohabitans (Prokaryotes > Bacteria > Actinomycetota > Kibdelosporangium)
The steps and any description are KEGG's general ones. This genome's genes are matched to them by orthology.

[dTDP-L-megosamine biosynthesis (module M00800, partly present)]
3) dTDP-3-amino-2,3,6-trideoxy-4-keto-D-glucose <=> dTDP-3-N,N-dimethylamino-2,3,6-trideoxy-4-keto-D-glucose. Reaction R11045. No gene is listed for this step.
4) dTDP-3-N,N-dimethylamino-2,3,6-trideoxy-4-keto-D-glucose <=> dTDP-3-N,N-dimethylamino-4-oxo-2,3,6-trideoxy-L-allose (R11046, EC 5.1.3.-). Catalysed by 5-epimerase: AOZ06_22540, AOZ06_23380.
5) dTDP-3-N,N-dimethylamino-4-oxo-2,3,6-trideoxy-L-allose <=> dTDP-L-megosamine. Reaction R11047. No gene is listed for this step.

[Thiamine salvage pathway, HMP/HET => TMP (module M00899, partly present)]
1) 5-(2-Hydroxyethyl)-4-methylthiazole <=> 4-Methyl-5-(2-phosphooxyethyl)thiazole. Reaction R04448. No gene is listed for this step.
2) New starting compound: 4-Amino-5-hydroxymethyl-2-methylpyrimidine <=> 4-Amino-2-methyl-5-(phosphooxymethyl)pyrimidine. ATP + 4-Amino-5-hydroxymethyl-2-methylpyrimidine <=> ADP + 4-Amino-2-methyl-5-(phosphooxymethyl)pyrimidine (R03471, EC 2.7.1.49). Catalysed by hydroxymethylpyrimidine/phosphomethylpyrimidine kinase: AOZ06_02640.
3) 4-Amino-2-methyl-5-(phosphooxymethyl)pyrimidine <=> 4-Amino-5-hydroxymethyl-2-methylpyrimidine diphosphate. Reaction R04509 (AOZ06_02640), as in step 7 of module M00895.
4) 4-Amino-5-hydroxymethyl-2-methylpyrimidine diphosphate + 4-Methyl-5-(2-phosphooxyethyl)thiazole <=> Thiamin monophosphate. 4-Amino-5-hydroxymethyl-2-methylpyrimidine diphosphate + 4-Methyl-5-(2-phosphooxyethyl)thiazole <=> Diphosphate + Thiamin monophosphate (R03223, EC 2.5.1.3). Catalysed by thiamine-phosphate pyrophosphorylase: AOZ06_02600.

[Catecholamine biosynthesis, tyrosine => dopamine => noradrenaline => adrenaline (module M00042, partly present)]
1) L-Tyrosine <=> 3,4-Dihydroxy-L-phenylalanine. L-Tyrosine + Oxygen <=> 3,4-Dihydroxy-L-phenylalanine + H2O (R00731, EC 1.14.18.1). Catalysed by tyrosinase: AOZ06_01340.
2) 3,4-Dihydroxy-L-phenylalanine <=> Dopamine. 3,4-Dihydroxy-L-phenylalanine <=> Dopamine + CO2 (R02080, EC 4.1.1.28). Catalysed by aromatic-L-amino-acid/L-tryptophan decarboxylase: AOZ06_08735, AOZ06_21715, AOZ06_21970.
3) Dopamine <=> L-Noradrenaline. Reaction R02535. No gene is listed for this step.
4) L-Noradrenaline <=> L-Adrenaline. Reaction R02533. No gene is listed for this step.

[Acylglycerol degradation (module M00098, partly present)]
1) Triacylglycerol <=> 1,2-Diacyl-sn-glycerol. Triacylglycerol + H2O <=> 1,2-Diacyl-sn-glycerol + Fatty acid (R02250, EC 3.1.1.3). Catalysed by triacylglycerol lipase: AOZ06_04220, AOZ06_12335.
2) 1,2-Diacyl-sn-glycerol <=> 1-Acylglycerol. 1,2-Diacyl-sn-glycerol + H2O <=> 1-Acylglycerol + Fatty acid (R02687, EC 3.1.1.3). Catalysed by triacylglycerol lipase: AOZ06_04220, AOZ06_12335.
3) 1-Acylglycerol <=> Glycerol. Reaction R01351. No gene is listed for this step.

[Catechol ortho-cleavage, catechol => 3-oxoadipate (module M00568, partly present)]
1) Catechol <=> cis,cis-Muconate. Reaction R00817. No gene is listed for this step.
2) cis,cis-Muconate <=> (S)-5-Oxo-2,5-dihydrofuran-2-acetate (R06989, EC 5.5.1.1). Catalysed by muconate cycloisomerase: AOZ06_10800.
3) (S)-5-Oxo-2,5-dihydrofuran-2-acetate <=> 2-Oxo-2,3-dihydrofuran-5-acetate. Reaction R06990. No gene is listed for this step.
4) 2-Oxo-2,3-dihydrofuran-5-acetate <=> 3-Oxoadipate. 2-Oxo-2,3-dihydrofuran-5-acetate + H2O <=> 3-Oxoadipate (R02991, EC 3.1.1.24). Catalysed by 3-oxoadipate enol-lactonase: AOZ06_10270, AOZ06_44715.

[Neocarzinostatin naphthoate moiety biosynthesis, malonyl-CoA => 2-hydroxy-5-methyl-1-naphthoate => 2-hydroxy-7-methoxy-5-methyl-1-naphthoyl-CoA (module M00830, partly present)]
1) Malonyl-CoA <=> 2-Hydroxy-5-methyl-1-naphthoate. Reaction R11125. No gene is listed for this step.
2) 2-Hydroxy-5-methyl-1-naphthoate <=> 2,7-Dihydroxy-5-methyl-1-naphthoate. 2-Hydroxy-5-methyl-1-naphthoate + 2 Reduced ferredoxin + 2 H+ + Oxygen <=> 2,7-Dihydroxy-5-methyl-1-naphthoate + 2 Oxidized ferredoxin + H2O (R10796, EC 1.14.15.31). Catalysed by 2-hydroxy-5-methyl-1-naphthoate 7-hydroxylase: AOZ06_23035, AOZ06_31150.
3) 2,7-Dihydroxy-5-methyl-1-naphthoate <=> 2-Hydroxy-7-methoxy-5-methyl-1-naphthoate. S-Adenosyl-L-methionine + 2,7-Dihydroxy-5-methyl-1-naphthoate <=> S-Adenosyl-L-homocysteine + 2-Hydroxy-7-methoxy-5-methyl-1-naphthoate (R10963, EC 2.1.1.303). Catalysed by 2,7-dihydroxy-5-methyl-1-naphthoate 7-O-methyltransferase: AOZ06_09075.
4) 2-Hydroxy-7-methoxy-5-methyl-1-naphthoate <=> 2-Hydroxy-7-methoxy-5-methyl-1-naphthoyl-CoA. Reaction R10771. No gene is listed for this step.

[Grixazone biosynthesis, aspartate 4-semialdehyde => grixazone B (module M00905, partly present)]
1) L-Aspartate 4-semialdehyde <=> 2-Amino-4,5-dihydroxy-6-oxo-7-(phosphooxy)heptanoate. 2-Amino-4,5-dihydroxy-6-oxo-7-(phosphooxy)heptanoate <=> Glycerone phosphate + L-Aspartate 4-semialdehyde (R10673, EC 4.1.2.56). Catalysed by 2-amino-4,5-dihydroxy-6-oxo-7-(phosphooxy)heptanoate synthase: AOZ06_26455.
2) 2-Amino-4,5-dihydroxy-6-oxo-7-(phosphooxy)heptanoate <=> 3-Amino-4-hydroxybenzoate. 2-Amino-4,5-dihydroxy-6-oxo-7-(phosphooxy)heptanoate <=> 3-Amino-4-hydroxybenzoate + Orthophosphate + 2 H2O (R10469, EC 4.1.99.20). Catalysed by 3-amino-4-hydroxybenzoic acid synthase: AOZ06_26450.
3) 3-Amino-4-hydroxybenzoate <=> Grixazone B. Reaction R10720. No gene is listed for this step.

[GDP-DDmanHep biosynthesis, sedoheptulose-7P => GDP-DDmanHep (module M01028, partly present)]
1) Sedoheptulose 7-phosphate <=> D-glycero-alpha-D-manno-Heptose 7-phosphate (R09769, EC 5.3.1.28). Catalysed by D-sedoheptulose 7-phosphate isomerase: AOZ06_29605.
2) D-glycero-alpha-D-manno-Heptose 7-phosphate <=> D-glycero-alpha-D-manno-Heptose 1,7-bisphosphate. Reaction R09770. No gene is listed for this step.
3) D-glycero-alpha-D-manno-Heptose 1,7-bisphosphate <=> D-glycero-alpha-D-manno-Heptose 1-phosphate. D-glycero-alpha-D-manno-Heptose 1,7-bisphosphate + H2O <=> D-glycero-alpha-D-manno-Heptose 1-phosphate + Orthophosphate (R09771, EC 3.1.3.83). Catalysed by D-glycero-D-manno-heptose 1,7-bisphosphate phosphatase: AOZ06_29625.
4) D-glycero-alpha-D-manno-Heptose 1-phosphate <=> GDP-D-glycero-alpha-D-manno-heptose. Reaction R09772. No gene is listed for this step.

[Zeaxanthin biosynthesis, lycopene => beta-carotene => zeaxanthin (module M01045, partly present)]
1) Lycopene <=> gamma-Carotene (R05341, EC 5.5.1.19). Catalysed by lycopene beta-cyclase: AOZ06_20680.
2) gamma-Carotene <=> beta-Carotene (R03824, EC 5.5.1.19). Catalysed by lycopene beta-cyclase: AOZ06_20680.
3) beta-Carotene => beta-Cryptoxanthin. Reaction R07558. No gene is listed for this step.
4) beta-Cryptoxanthin => Zeaxanthin. Reaction R07559. No gene is listed for this step.

[Further reactions]
- Acetoacetyl-[acp] <=> (3R)-3-Hydroxybutanoyl-[acyl-carrier protein]. (3R)-3-Hydroxybutanoyl-[acyl-carrier protein] + NADP+ <=> Acetoacetyl-[acp] + NADPH + H+ (R04533, EC 1.1.1.100). Catalysed by 3-oxoacyl-[acyl-carrier protein] reductase: AOZ06_02380, AOZ06_11505, AOZ06_24610, AOZ06_32055, AOZ06_35610, AOZ06_40915, AOZ06_42105, AOZ06_42695, AOZ06_42910, AOZ06_45485, fabG (AOZ06_52450).
- But-2-enoyl-[acyl-carrier protein] <=> Butyryl-[acp]. Butyryl-[acp] + NAD+ <=> But-2-enoyl-[acyl-carrier protein] + NADH + H+ (R04429, EC 1.3.1.9). Catalysed by enoyl-[acyl-carrier protein] reductase II: AOZ06_30315.
- Butyryl-[acp] + Malonyl-[acyl-carrier protein] <=> 3-Oxohexanoyl-[acp]. Butyryl-[acp] + Malonyl-[acyl-carrier protein] <=> 3-Oxohexanoyl-[acp] + CO2 + Acyl-carrier protein (R04952, EC 2.3.1.179). Catalysed by 3-oxoacyl-[acyl-carrier-protein] synthase II: AOZ06_12515, AOZ06_42095, AOZ06_42170.
- 3-Oxohexanoyl-[acp] <=> (3R)-3-Hydroxyhexanoyl-[acyl-carrier protein]. (3R)-3-Hydroxyhexanoyl-[acyl-carrier protein] + NADP+ <=> 3-Oxohexanoyl-[acp] + NADPH + H+ (R04953, EC 1.1.1.100). Catalysed by 3-oxoacyl-[acyl-carrier protein] reductase: AOZ06_02380, AOZ06_11505, AOZ06_24610, AOZ06_32055, AOZ06_35610, AOZ06_40915, AOZ06_42105, AOZ06_42695, AOZ06_42910, AOZ06_45485, fabG.
- trans-Hex-2-enoyl-[acp] <=> Hexanoyl-[acp]. Hexanoyl-[acp] + NAD+ <=> trans-Hex-2-enoyl-[acp] + NADH + H+ (R04955, EC 1.3.1.9). Catalysed by enoyl-[acyl-carrier protein] reductase II: AOZ06_30315.
- Hexanoyl-[acp] + Malonyl-[acyl-carrier protein] <=> 3-Oxooctanoyl-[acp]. Hexanoyl-[acp] + Malonyl-[acyl-carrier protein] <=> 3-Oxooctanoyl-[acp] + CO2 + Acyl-carrier protein (R04957, EC 2.3.1.179). Catalysed by 3-oxoacyl-[acyl-carrier-protein] synthase II: AOZ06_12515, AOZ06_42095, AOZ06_42170.
- 3-Oxooctanoyl-[acp] <=> (3R)-3-Hydroxyoctanoyl-[acyl-carrier protein]. (3R)-3-Hydroxyoctanoyl-[acyl-carrier protein] + NADP+ <=> 3-Oxooctanoyl-[acp] + NADPH + H+ (R04536, EC 1.1.1.100). Catalysed by 3-oxoacyl-[acyl-carrier protein] reductase: AOZ06_02380, AOZ06_11505, AOZ06_24610, AOZ06_32055, AOZ06_35610, AOZ06_40915, AOZ06_42105, AOZ06_42695, AOZ06_42910, AOZ06_45485, fabG.
- trans-Oct-2-enoyl-[acp] <=> Octanoyl-[acp]. Octanoyl-[acp] + NAD+ <=> trans-Oct-2-enoyl-[acp] + NADH + H+ (R04958, EC 1.3.1.9). Catalysed by enoyl-[acyl-carrier protein] reductase II: AOZ06_30315.
- Octanoyl-[acp] + Malonyl-[acyl-carrier protein] <=> 3-Oxodecanoyl-[acp]. Octanoyl-[acp] + Malonyl-[acyl-carrier protein] <=> 3-Oxodecanoyl-[acp] + CO2 + Acyl-carrier protein (R04960, EC 2.3.1.179). Catalysed by 3-oxoacyl-[acyl-carrier-protein] synthase II: AOZ06_12515, AOZ06_42095, AOZ06_42170.
- 3-Oxodecanoyl-[acp] <=> (3R)-3-Hydroxydecanoyl-[acyl-carrier protein]. (3R)-3-Hydroxydecanoyl-[acyl-carrier protein] + NADP+ <=> 3-Oxodecanoyl-[acp] + NADPH (R04534, EC 1.1.1.100). Catalysed by 3-oxoacyl-[acyl-carrier protein] reductase: AOZ06_02380, AOZ06_11505, AOZ06_24610, AOZ06_32055, AOZ06_35610, AOZ06_40915, AOZ06_42105, AOZ06_42695, AOZ06_42910, AOZ06_45485, fabG.
- trans-Dec-2-enoyl-[acp] <=> Decanoyl-[acp]. Decanoyl-[acp] + NAD+ <=> trans-Dec-2-enoyl-[acp] + NADH + H+ (R04961, EC 1.3.1.9). Catalysed by enoyl-[acyl-carrier protein] reductase II: AOZ06_30315.
- Decanoyl-[acp] + Malonyl-[acyl-carrier protein] <=> 3-Oxododecanoyl-[acp]. Decanoyl-[acp] + Malonyl-[acyl-carrier protein] <=> 3-Oxododecanoyl-[acp] + CO2 + Acyl-carrier protein (R04963, EC 2.3.1.179). Catalysed by 3-oxoacyl-[acyl-carrier-protein] synthase II: AOZ06_12515, AOZ06_42095, AOZ06_42170.
- 3-Oxododecanoyl-[acp] <=> (3R)-3-Hydroxydodecanoyl-[acyl-carrier protein]. (3R)-3-Hydroxydodecanoyl-[acyl-carrier protein] + NADP+ <=> 3-Oxododecanoyl-[acp] + NADPH + H+ (R04964, EC 1.1.1.100). Catalysed by 3-oxoacyl-[acyl-carrier protein] reductase: AOZ06_02380, AOZ06_11505, AOZ06_24610, AOZ06_32055, AOZ06_35610, AOZ06_40915, AOZ06_42105, AOZ06_42695, AOZ06_42910, AOZ06_45485, fabG.
- trans-Dodec-2-enoyl-[acp] <=> Dodecanoyl-[acyl-carrier protein]. Dodecanoyl-[acyl-carrier protein] + NAD+ <=> trans-Dodec-2-enoyl-[acp] + NADH + H+ (R04724, EC 1.3.1.9). Catalysed by enoyl-[acyl-carrier protein] reductase II: AOZ06_30315.
- Dodecanoyl-[acyl-carrier protein] + Malonyl-[acyl-carrier protein] <=> 3-Oxotetradecanoyl-[acp]. Dodecanoyl-[acyl-carrier protein] + Malonyl-[acyl-carrier protein] <=> 3-Oxotetradecanoyl-[acp] + CO2 + Acyl-carrier protein (R04726, EC 2.3.1.179). Catalysed by 3-oxoacyl-[acyl-carrier-protein] synthase II: AOZ06_12515, AOZ06_42095, AOZ06_42170.
- 3-Oxotetradecanoyl-[acp] <=> (3R)-3-Hydroxytetradecanoyl-[acyl-carrier protein]. (3R)-3-Hydroxytetradecanoyl-[acyl-carrier protein] + NADP+ <=> 3-Oxotetradecanoyl-[acp] + NADPH + H+ (R04566, EC 1.1.1.100). Catalysed by 3-oxoacyl-[acyl-carrier protein] reductase: AOZ06_02380, AOZ06_11505, AOZ06_24610, AOZ06_32055, AOZ06_35610, AOZ06_40915, AOZ06_42105, AOZ06_42695, AOZ06_42910, AOZ06_45485, fabG.
- trans-Tetradec-2-enoyl-[acp] <=> Tetradecanoyl-[acp]. Tetradecanoyl-[acp] + NAD+ <=> trans-Tetradec-2-enoyl-[acp] + NADH + H+ (R04966, EC 1.3.1.9). Catalysed by enoyl-[acyl-carrier protein] reductase II: AOZ06_30315.
- Tetradecanoyl-[acp] + Malonyl-[acyl-carrier protein] <=> 3-Oxohexadecanoyl-[acp]. Tetradecanoyl-[acp] + Malonyl-[acyl-carrier protein] <=> 3-Oxohexadecanoyl-[acp] + CO2 + Acyl-carrier protein (R04968, EC 2.3.1.179). Catalysed by 3-oxoacyl-[acyl-carrier-protein] synthase II: AOZ06_12515, AOZ06_42095, AOZ06_42170.
- 3-Oxohexadecanoyl-[acp] <=> (3R)-3-Hydroxypalmitoyl-[acyl-carrier protein]. (3R)-3-Hydroxypalmitoyl-[acyl-carrier protein] + NADP+ <=> 3-Oxohexadecanoyl-[acp] + NADPH + H+ (R04543, EC 1.1.1.100). Catalysed by 3-oxoacyl-[acyl-carrier protein] reductase: AOZ06_02380, AOZ06_11505, AOZ06_24610, AOZ06_32055, AOZ06_35610, AOZ06_40915, AOZ06_42105, AOZ06_42695, AOZ06_42910, AOZ06_45485, fabG.
- trans-Hexadec-2-enoyl-[acp] <=> Hexadecanoyl-[acp]. Hexadecanoyl-[acp] + NAD+ <=> trans-Hexadec-2-enoyl-[acp] + NADH + H+ (R04969, EC 1.3.1.9). Catalysed by enoyl-[acyl-carrier protein] reductase II: AOZ06_30315.
- (25R)-3alpha,7alpha,12alpha-Trihydroxy-5beta-cholestan-26-oyl-CoA <=> (25S)-3alpha,7alpha,12alpha-Trihydroxy-5beta-cholestan-26-oyl-CoA (R08734, EC 5.1.99.4). Catalysed by alpha-methylacyl-CoA racemase: AOZ06_08810, AOZ06_47520.
- (25R)-3alpha,7alpha-Dihydroxy-5beta-cholestanoyl-CoA <=> (25S)-3alpha,7alpha-Dihydroxy-5beta-cholestanoyl-CoA (R08739, EC 5.1.99.4). Catalysed by alpha-methylacyl-CoA racemase: AOZ06_08810, AOZ06_47520.
- 3-Oxopropanoate <=> 3-Hydroxypropanoate. 3-Hydroxypropanoate + NADP+ <=> 3-Oxopropanoate + NADPH + H+ (R09289, EC 1.1.1.-). Catalysed by 3-hydroxy acid dehydrogenase / malonic semialdehyde reductase: AOZ06_11020.
- 3-Hydroxypropionyl-CoA <=> Propenoyl-CoA. 3-Hydroxypropionyl-CoA <=> Propenoyl-CoA + H2O (R03045, EC 4.2.1.17). Catalysed by enoyl-CoA hydratase: AOZ06_45830, AOZ06_50170; 3-hydroxyacyl-CoA dehydrogenase / enoyl-CoA hydratase / 3-hydroxybutyryl-CoA epimerase: AOZ06_15185.
- Propanoyl-CoA <=> L-erythro-3-Methylmalyl-CoA. Propanoyl-CoA + Glyoxylate <=> L-erythro-3-Methylmalyl-CoA (R00934, EC 4.1.3.24). Catalysed by malyl-CoA/(S)-citramalyl-CoA lyase: AOZ06_42935.
- 3-Methylfumaryl-CoA <=> (3S)-Citramalyl-CoA. 3-Methylfumaryl-CoA + H2O <=> (3S)-Citramalyl-CoA (R09282, EC 4.2.1.153). Catalysed by 3-methylfumaryl-CoA hydratase: AOZ06_25460.
- (3S)-Citramalyl-CoA <=> Acetyl-CoA + Pyruvate (R00237, EC 4.1.3.25). Catalysed by malyl-CoA/(S)-citramalyl-CoA lyase: AOZ06_42935.
- trans,trans-Farnesyl diphosphate <=> Presqualene diphosphate. 2 trans,trans-Farnesyl diphosphate <=> Diphosphate + Presqualene diphosphate (R00702, EC 2.5.1.21). Catalysed by farnesyl-diphosphate farnesyltransferase: AOZ06_17435.
- Presqualene diphosphate <=> Squalene. Presqualene diphosphate + NADPH + H+ <=> Diphosphate + Squalene + NADP+ (R02872, EC 2.5.1.21). Catalysed by farnesyl-diphosphate farnesyltransferase: AOZ06_17435.
- Malonyl-CoA <=> 3,5,7,9,11,13,15-Heptaoxo-hexadecanoyl-[acp]. 8 Malonyl-CoA + Acyl-carrier protein <=> 3,5,7,9,11,13,15-Heptaoxo-hexadecanoyl-[acp] + 8 CO2 + 8 CoA (R09258, EC 2.3.1.-). Catalysed by minimal PKS ketosynthase (KS/KS alpha): AOZ06_32115; minimal PKS chain-length factor (CLF/KS beta): AOZ06_32110; minimal PKS acyl carrier protein: AOZ06_32105.
- 3,5,7,9,11,13,15-Heptaoxo-hexadecanoyl-[acp] <=> 7,9,12-Octaketide intermediate 1 (R09259). Catalysed by minimal PKS ketosynthase (KS/KS alpha): AOZ06_32115; minimal PKS chain-length factor (CLF/KS beta): AOZ06_32110; minimal PKS acyl carrier protein: AOZ06_32105.
- 7,9,12-Octaketide intermediate 3 <=> Octaketide bicyclic intermediate. 7,9,12-Octaketide intermediate 3 <=> Octaketide bicyclic intermediate + H2O (R09305, EC 4.-.-.-). Catalysed by cyclase: AOZ06_47170.
- Malonamoyl-[acyl-carrier protein] + Malonyl-CoA <=> 18-Carbamoyl-3,5,7,9,11,13,15,17-octaoxooctadecanoyl-[acp]. Malonamoyl-[acyl-carrier protein] + 8 Malonyl-CoA <=> 18-Carbamoyl-3,5,7,9,11,13,15,17-octaoxooctadecanoyl-[acp] + 8 CO2 + 8 CoA (R11516, EC 2.3.1.260). Catalysed by minimal PKS ketosynthase (KS/KS alpha): AOZ06_32115; minimal PKS chain-length factor (CLF/KS beta): AOZ06_32110; minimal PKS acyl carrier protein: AOZ06_32105.
- Malonyl-CoA <=> 3,5,7,9,11,13,15,17,19-Nonaoxo-eicosanoyl-[acp]. 10 Malonyl-CoA + Acyl-carrier protein <=> 3,5,7,9,11,13,15,17,19-Nonaoxo-eicosanoyl-[acp] + 10 CO2 + 10 CoA (R06643, EC 2.3.1.235, 2.3.1.-). Catalysed by minimal PKS ketosynthase (KS/KS alpha): AOZ06_32115; minimal PKS chain-length factor (CLF/KS beta): AOZ06_32110; minimal PKS acyl carrier protein: AOZ06_32105.
- Long-chain trans-2-enoyl-[acyl-carrier protein] => Long-chain acyl-[acyl-carrier protein]. Long-chain acyl-[acyl-carrier protein] + NAD+ <=> Long-chain trans-2-enoyl-[acyl-carrier protein] + NADH + H+ (R13261, EC 1.3.1.118). Catalysed by meromycolic acid enoyl-[acyl-carrier protein] reductase: AOZ06_20200.
- Very-long-chain trans-2-enoyl-[acyl-carrier protein] => Very-long-chain acyl-[acyl-carrier protein]. Very-long-chain acyl-[acyl-carrier protein] + NAD+ <=> Very-long-chain trans-2-enoyl-[acyl-carrier protein] + NADH + H+ (R13265, EC 1.3.1.118). Catalysed by meromycolic acid enoyl-[acyl-carrier protein] reductase: AOZ06_20200.
- Ultra-long-chain mono-unsaturated trans-2-enoyl-[acyl-carrier protein] <=> Ultra-long-chain mono-unsaturated acyl-[acyl-carrier protein]. Ultra-long-chain mono-unsaturated acyl-[acyl-carrier protein] + NAD+ <=> Ultra-long-chain mono-unsaturated trans-2-enoyl-[acyl-carrier protein] + NADH + H+ (R13269, EC 1.3.1.118). Catalysed by meromycolic acid enoyl-[acyl-carrier protein] reductase: AOZ06_20200.
- Ultra-long-chain di-unsaturated trans-2-enoyl-[acyl-carrier protein] <=> Ultra-long-chain di-unsaturated acyl-[acyl-carrier protein]. Ultra-long-chain di-unsaturated acyl-[acyl-carrier protein] + NAD+ <=> Ultra-long-chain di-unsaturated trans-2-enoyl-[acyl-carrier protein] + NADH + H+ (R13273, EC 1.3.1.118). Catalysed by meromycolic acid enoyl-[acyl-carrier protein] reductase: AOZ06_20200.
- OPC8-CoA <=> trans-2-Enoyl-OPC8-CoA. OPC8-CoA + FAD <=> trans-2-Enoyl-OPC8-CoA + FADH2 (R07888, EC 1.3.3.6). Catalysed by acyl-CoA oxidase: AOZ06_31800.
- 3-Oxo-OPC8-CoA <=> OPC6-CoA. OPC6-CoA + Acetyl-CoA <=> CoA + 3-Oxo-OPC8-CoA (R07891, EC 2.3.1.16). Catalysed by acetyl-CoA acyltransferase: AOZ06_42525, AOZ06_42685, AOZ06_08790, AOZ06_14785, AOZ06_36575.
- OPC6-CoA <=> trans-2-Enoyl-OPC6-CoA. OPC6-CoA + FAD <=> trans-2-Enoyl-OPC6-CoA + FADH2 (R07892, EC 1.3.3.6). Catalysed by acyl-CoA oxidase: AOZ06_31800.
- 3-Oxo-OPC6-CoA <=> OPC4-CoA. OPC4-CoA + Acetyl-CoA <=> CoA + 3-Oxo-OPC6-CoA (R07895, EC 2.3.1.16). Catalysed by acetyl-CoA acyltransferase: AOZ06_42525, AOZ06_42685, AOZ06_08790, AOZ06_14785, AOZ06_36575.
- OPC4-CoA <=> trans-2-Enoyl-OPC4-CoA. OPC4-CoA + FAD <=> trans-2-Enoyl-OPC4-CoA + FADH2 (R07896, EC 1.3.3.6). Catalysed by acyl-CoA oxidase: AOZ06_31800.
- 3-Oxo-OPC4-CoA <=> (+)-7-Isojasmonic acid CoA. (+)-7-Isojasmonic acid CoA + Acetyl-CoA <=> CoA + 3-Oxo-OPC4-CoA (R07899, EC 2.3.1.16). Catalysed by acetyl-CoA acyltransferase: AOZ06_42525, AOZ06_42685, AOZ06_08790, AOZ06_14785, AOZ06_36575.
- (2S)-Ethylmalonyl-CoA <=> (2R)-Ethylmalonyl-CoA (R09979, EC 5.1.99.1). Catalysed by methylmalonyl-CoA/ethylmalonyl-CoA epimerase: AOZ06_46105.
- (2R)-Ethylmalonyl-CoA <=> (2S)-Methylsuccinyl-CoA (R09292, EC 5.4.99.63). Catalysed by ethylmalonyl-CoA mutase: AOZ06_46245.
- 2-Oxoglutarate <=> L-Glutamate. L-Glutamate + NADP+ + H2O <=> 2-Oxoglutarate + Ammonia + NADPH + H+ (R00248, EC 1.4.1.13, 1.4.1.3). Catalysed by glutamate dehydrogenase (NAD(P)+): AOZ06_10010; glutamate synthase (NADPH) large chain: AOZ06_33630, AOZ06_43290; glutamate synthase (NADPH) small chain: gltD (AOZ06_33635), gltD (AOZ06_43285).
- D-Erythrose 4-phosphate + Glycerone phosphate <=> Sedoheptulose 1,7-bisphosphate. Sedoheptulose 1,7-bisphosphate <=> Glycerone phosphate + D-Erythrose 4-phosphate (R01829, EC 4.1.2.13). Catalysed by fructose-bisphosphate aldolase, class II: AOZ06_27595, AOZ06_51940.
- trans-Anhydromevalonate 5-phosphate <=> Isopentenyl phosphate. trans-Anhydromevalonate 5-phosphate <=> Isopentenyl phosphate + CO2 (R12895, EC 4.1.1.126). Catalysed by flavin prenyltransferase: AOZ06_22075.
- Chorismate <=> 2-Amino-2-deoxyisochorismate. 2-Amino-2-deoxyisochorismate + L-Glutamate <=> Chorismate + L-Glutamine (R08956, EC 2.6.1.86). Catalysed by 2-amino-4-deoxychorismate synthase: AOZ06_16445, AOZ06_18055, AOZ06_22500, AOZ06_25090.
- 2-Amino-2-deoxyisochorismate <=> (5S,6S)-6-Amino-5-hydroxycyclohexa-1,3-diene-1-carboxylate. 2-Amino-2-deoxyisochorismate + H2O <=> (5S,6S)-6-Amino-5-hydroxycyclohexa-1,3-diene-1-carboxylate + Pyruvate (R11463, EC 3.3.2.15). Catalysed by trans-2,3-dihydro-3-hydroxyanthranilic acid synthase: AOZ06_22495, AOZ06_25085.
- (5S,6S)-6-Amino-5-hydroxycyclohexa-1,3-diene-1-carboxylate <=> (1R,6S)-6-Amino-5-oxocyclohex-2-ene-1-carboxylate (R09707, EC 5.3.3.17). Catalysed by trans-2,3-dihydro-3-hydroxyanthranilate isomerase: AOZ06_03500.
- Dolichyl phosphate D-mannose + [Protein]-L-serine <=> (Man)1 (Ser/Thr)1. Dolichyl phosphate D-mannose + [Protein]-L-serine <=> Dolichyl phosphate + G13027 (R07620, EC 2.4.1.109). Catalysed by dolichyl-phosphate-mannose-protein mannosyltransferase: AOZ06_05715, AOZ06_23480.
- 5-Aminopentanoate <=> 5-Oxopentanoate. 5-Aminopentanoate + 2-Oxoglutarate <=> 5-Oxopentanoate + L-Glutamate (R02274, EC 2.6.1.48). Catalysed by 4-aminobutyrate aminotransferase / (S)-3-amino-2-methylpropionate transaminase / 5-aminovalerate transaminase: AOZ06_09940.
- 5-Oxopentanoate <=> Glutarate. 5-Oxopentanoate + NAD+ + H2O <=> Glutarate + NADH + H+ (R02401, EC 1.2.1.20). Catalysed by succinate-semialdehyde dehydrogenase / glutarate-semialdehyde dehydrogenase: AOZ06_09945, gabD2, AOZ06_30280, AOZ06_32390.
- (S)-2-Hydroxyglutarate <=> 2-Oxoglutarate. (S)-2-Hydroxyglutarate + Quinone <=> 2-Oxoglutarate + Hydroquinone (R12217, EC 1.1.5.13). Catalysed by (S)-2-hydroxyglutarate dehydrogenase: AOZ06_00870.
- Glutaryl-CoA <=> Crotonoyl-CoA. Glutaryl-CoA + Electron-transferring flavoprotein <=> Crotonoyl-CoA + Reduced electron-transferring flavoprotein + CO2 (R02488, EC 1.3.8.6). Catalysed by glutaryl-CoA dehydrogenase: AOZ06_28500, AOZ06_47345.
- L-Lysine <=> D-Lysine (R00460, EC 5.1.1.10). Catalysed by amino-acid racemase: AOZ06_30830.
- L-2-Aminoadipate <=> 2-Oxoadipate. L-2-Aminoadipate + 2-Oxoglutarate <=> 2-Oxoadipate + L-Glutamate (R01939, EC 2.6.1.39). Catalysed by 2-aminoadipate transaminase: AOZ06_41585, AOZ06_52890.
- UDP-N-acetyl-alpha-D-glucosamine <=> UDP-3-O-(3-hydroxytetradecanoyl)-N-acetylglucosamine. (3R)-3-Hydroxytetradecanoyl-[acyl-carrier protein] + UDP-N-acetyl-alpha-D-glucosamine <=> Acyl-carrier protein + UDP-3-O-(3-hydroxytetradecanoyl)-N-acetylglucosamine (R04567, EC 2.3.1.129). Catalysed by UDP-N-acetylglucosamine acyltransferase: AOZ06_24240.
- UDP-3-O-(3-hydroxytetradecanoyl)-N-acetylglucosamine <=> UDP-3-O-(3-hydroxytetradecanoyl)-D-glucosamine. UDP-3-O-(3-hydroxytetradecanoyl)-N-acetylglucosamine + H2O <=> UDP-3-O-(3-hydroxytetradecanoyl)-D-glucosamine + Acetate (R04587, EC 3.5.1.108). Catalysed by UDP-3-O-[3-hydroxymyristoyl] N-acetylglucosamine deacetylase: AOZ06_24250.
- UDP-3-O-(3-hydroxytetradecanoyl)-D-glucosamine <=> UDP-2,3-bis(3-hydroxytetradecanoyl)glucosamine. UDP-3-O-(3-hydroxytetradecanoyl)-D-glucosamine + (3R)-3-Hydroxytetradecanoyl-[acyl-carrier protein] <=> UDP-2,3-bis(3-hydroxytetradecanoyl)glucosamine + Acyl-carrier protein (R04550, EC 2.3.1.191). Catalysed by UDP-3-O-[3-hydroxymyristoyl] glucosamine N-acyltransferase: AOZ06_24245.
- Malonyl-[acp] methyl ester <=> 3-Ketoglutaryl-[acp] methyl ester. Malonyl-[acp] methyl ester + Malonyl-[acyl-carrier protein] <=> 3-Ketoglutaryl-[acp] methyl ester + CO2 + Acyl-carrier protein (R10115, EC 2.3.1.179). Catalysed by 3-oxoacyl-[acyl-carrier-protein] synthase II: AOZ06_12515, AOZ06_42095, AOZ06_42170.
- 3-Ketoglutaryl-[acp] methyl ester <=> 3-Hydroxyglutaryl-[acp] methyl ester. 3-Ketoglutaryl-[acp] methyl ester + NADPH + H+ <=> 3-Hydroxyglutaryl-[acp] methyl ester + NADP+ (R10116, EC 1.1.1.100). Catalysed by 3-oxoacyl-[acyl-carrier protein] reductase: AOZ06_02380, AOZ06_11505, AOZ06_24610, AOZ06_32055, AOZ06_35610, AOZ06_40915, AOZ06_42105, AOZ06_42695, AOZ06_42910, AOZ06_45485, fabG.
- Glutaryl-[acp] methyl ester <=> 3-Ketopimeloyl-[acp] methyl ester. Glutaryl-[acp] methyl ester + Malonyl-[acyl-carrier protein] <=> 3-Ketopimeloyl-[acp] methyl ester + CO2 + Acyl-carrier protein (R10119, EC 2.3.1.179). Catalysed by 3-oxoacyl-[acyl-carrier-protein] synthase II: AOZ06_12515, AOZ06_42095, AOZ06_42170.
- 3-Ketopimeloyl-[acp] methyl ester <=> 3-Hydroxypimeloyl-[acp] methyl ester. 3-Ketopimeloyl-[acp] methyl ester + NADPH + H+ <=> 3-Hydroxypimeloyl-[acp] methyl ester + NADP+ (R10120, EC 1.1.1.100). Catalysed by 3-oxoacyl-[acyl-carrier protein] reductase: AOZ06_02380, AOZ06_11505, AOZ06_24610, AOZ06_32055, AOZ06_35610, AOZ06_40915, AOZ06_42105, AOZ06_42695, AOZ06_42910, AOZ06_45485, fabG.
- L-Prolyl-[pcp] <=> Pyrrole-2-carbonyl-[pcp]. L-Prolyl-[pcp] + 2 Electron-transferring flavoprotein <=> Pyrrole-2-carbonyl-[pcp] + 2 Reduced electron-transferring flavoprotein (R06747, EC 1.3.8.14). Catalysed by L-prolyl-PCP dehydrogenase: AOZ06_22105, AOZ06_42060.
- Uridine <=> alpha-D-Ribose 1-phosphate. Uridine + Orthophosphate <=> Uracil + alpha-D-Ribose 1-phosphate (R01876, EC 2.4.2.3). Catalysed by uridine phosphorylase: AOZ06_12480.
- 4-Hydroxy-3-polyprenylbenzoate <=> 2-Polyprenylphenol. 2-Polyprenylphenol + CO2 <=> 4-Hydroxy-3-polyprenylbenzoate (R04985, EC 4.1.1.98). Catalysed by flavin prenyltransferase: AOZ06_22075.
- 2-Methoxy-6-all-trans-polyprenyl-1,4-benzoquinol <=> 5-Methoxy-2-methyl-3-(all-trans-polyprenyl)benzene-1,4-diol. S-Adenosyl-L-methionine + 2-Methoxy-6-all-trans-polyprenyl-1,4-benzoquinol <=> S-Adenosyl-L-homocysteine + 5-Methoxy-2-methyl-3-(all-trans-polyprenyl)benzene-1,4-diol (R09737, EC 2.1.1.201). Catalysed by demethylmenaquinone methyltransferase / 2-methoxy-6-polyprenyl-1,4-benzoquinol methylase: AOZ06_50290.
- UDP-glucose <=> UDP-glucuronate. UDP-glucose + H2O + 2 NAD+ <=> UDP-glucuronate + 2 NADH + 2 H+ (R00286, EC 1.1.1.22). Catalysed by UDPglucose 6-dehydrogenase: AOZ06_00385, AOZ06_29630, AOZ06_50825.
- Xylitol <=> D-Xylulose. Xylitol + NAD+ <=> D-Xylulose + NADH + H+ (R01896, EC 1.1.1.14). Catalysed by L-iditol 2-dehydrogenase: AOZ06_35255.
- D-Xylulose <=> D-Xylulose 5-phosphate. ATP + D-Xylulose <=> ADP + D-Xylulose 5-phosphate (R01639, EC 2.7.1.17). Catalysed by xylulokinase: AOZ06_19310, AOZ06_41075.
- p-Tolualdehyde <=> Toluate. p-Tolualdehyde + NADP+ + H2O <=> Toluate + NADPH + H+ (R05289, EC 1.2.1.28). Catalysed by benzaldehyde dehydrogenase (NAD): AOZ06_20955, AOZ06_39995.
- 2-Methylbenzaldehyde <=> o-Toluate. 2-Methylbenzaldehyde + NADP+ + H2O <=> o-Toluate + NADPH + H+ (R05663, EC 1.2.1.28). Catalysed by benzaldehyde dehydrogenase (NAD): AOZ06_20955, AOZ06_39995.
- 3-Methylbenzaldehyde <=> m-Methylbenzoate. 3-Methylbenzaldehyde + NADP+ + H2O <=> m-Methylbenzoate + NADPH + H+ (R05664, EC 1.2.1.28). Catalysed by benzaldehyde dehydrogenase (NAD): AOZ06_20955, AOZ06_39995.
- (Z)-But-2-ene-1,2,3-tricarboxylate <=> (2S,3R)-3-Hydroxybutane-1,2,3-tricarboxylate. (2S,3R)-3-Hydroxybutane-1,2,3-tricarboxylate <=> (Z)-But-2-ene-1,2,3-tricarboxylate + H2O (R04425, EC 4.2.1.99). Catalysed by aconitate hydratase A / 2-methylisocitrate dehydratase: acnA.
- L-Galactose <=> L-Galactono-1,4-lactone. L-Galactose + NAD+ <=> L-Galactono-1,4-lactone + NADH + H+ (R07675, EC 1.1.1.122). Catalysed by D-threo-aldose 1-dehydrogenase: AOZ06_34245, AOZ06_35495.
- Oxaloacetate <=> L-Aspartate. L-Aspartate + 2-Oxoglutarate <=> Oxaloacetate + L-Glutamate (R00355, EC 2.6.1.1). Catalysed by aspartate aminotransferase: AOZ06_20945, AOZ06_50065.
- (6Z,9Z,12Z,15Z,18Z,21Z)-Tetracosahexaenoyl-CoA => (2E,6Z,9Z,12Z,15Z,18Z,21Z)-Tetracosaheptaenoyl-CoA. (6Z,9Z,12Z,15Z,18Z,21Z)-Tetracosahexaenoyl-CoA + Oxygen <=> (2E,6Z,9Z,12Z,15Z,18Z,21Z)-Tetracosaheptaenoyl-CoA + Hydrogen peroxide (R07934, EC 1.3.3.6). Catalysed by acyl-CoA oxidase: AOZ06_31800.
- (6Z,9Z,12Z,15Z,18Z)-Tetracosapentaenoyl-CoA => (2E,6Z,9Z,12Z,15Z,18Z)-Tetracosahexaenoyl-CoA. (6Z,9Z,12Z,15Z,18Z)-Tetracosapentaenoyl-CoA + Oxygen <=> (2E,6Z,9Z,12Z,15Z,18Z)-Tetracosahexaenoyl-CoA + Hydrogen peroxide (R07950, EC 1.3.3.6). Catalysed by acyl-CoA oxidase: AOZ06_31800.
- Anthraniloyl-CoA <=> 2-Methylquinolin-4-ol. Anthraniloyl-CoA + 2 Malonyl-CoA <=> 2-Methylquinolin-4-ol + 3 CO2 + 3 CoA (R12049, EC 2.3.1.-). Catalysed by acyl carrier protein: AOZ06_04710, AOZ06_12520, AOZ06_18100, AOZ06_20970, AOZ06_29270.
